# Quorum sensing - Methanococcus maripaludis C6
KEGG pathway mmx02024
Organism: Methanococcus maripaludis C6 (Prokaryotes > Archaea > Methanobacteriota > Methanococcus)
Genes are placed on KEGG's reference pathway by orthology. The organism may not use every step.
Class: Cellular Processes > Cellular community - prokaryotes

Quorum sensing (QS) is a regulatory system that allows bacteria to share information about cell density and adjust gene expression accordingly. All QS bacteria produce and release chemical signal molecules called autoinducers (AIs) that increase in concentration as a function of cell density. The most commonly studied AIs belong to one of the following three categories: acylated homoserine lactones, also referred to as AI-1, used by Gram-negative bacteria; peptide signals, used by Gram-positive bacteria; and AI-2, used by both Gram-negative and Gram-positive bacteria. QS can be divided into at least 4 steps: production of AIs by the bacterial cell; release of AIs, either actively or passively, into the surrounding environment; recognition of AIs by specific receptors; and leading to changes in gene regulation once they exceed a threshold concentration. The processes controlled by QS include virulence, competence, conjugation, antibiotic production, motility, sporulation, and biofilm formation.

Genes:
* MmarC6_1653: anthranilate synthase component I [K01657; EC 4.1.3.27]
* MmarC6_1654: glutamine amidotransferase of anthranilate synthase [K01658; EC 4.1.3.27]
* MmarC6_0688: protein of unknown function DUF606 [K09936]
* MmarC6_1251: preprotein translocase, SecY subunit [K03076]
* MmarC6_0204: signal recognition particle-docking protein FtsY [K03110]
* MmarC6_1119: GTP-binding signal recognition particle SRP54 G-domain [K03106; EC 3.6.5.4]
